1261071.4 (emmamglass/bacterialvaginosis_interactions): Arginine and proline metabolism
Organism: Gardnerella vaginalis JCP8522
12 reactions and 9 genes.
The model file names no subsystems; reactions are grouped by the subsystem or pathway that their identifiers have in BiGG, VMH, KEGG or MetaCyc, so a group may be only a fragment of its pathway.
Identifiers like car:cauri_1343 are KEGG genes, often of other species, which seem to stand in for this genome's matching genes.

1. L-Ornithine Ammonia-Lyase (Cyclizing; L-Proline-Forming), EC 4.3.1.12
   Ornithine -> L-Proline + NH3  (cytosol)
   Genes: car:cauri_1343

2. 1-pyrroline-5-carboxylate reductase, EC 1.5.1.2
   NADP + L-Proline <-> 1-Pyrroline-5-carboxylate + NADPH + 2 H+  (cytosol)
   Genes: gvh:HMPREF9231_0861

3. 1-pyrroline-5-carboxylate reductase, EC 1.5.1.2
   NAD + L-Proline <-> NADH + 2 H+ + 1-Pyrroline-5-carboxylate  (cytosol)
   Genes: gvh:HMPREF9231_0861

4. Creatinine iminohydrolase, EC 3.5.4.1, 3.5.4.21
   Creatinine + H2O + H+ <-> N-Methylhydantoin + NH3  (cytosol)
   Genes: nma:NMA1129

5. 4-Guanidinobutanamide amidohydrolase, EC 3.5.1.4
   4-Guanidinobutanamide + H2O -> 4-Guanidinobutanoate + NH3  (cytosol)
   Genes: lagg:B0E33_10030 or vei:Veis_0353

6. Acetyl-Coa:Putrescine N-Acetyltransferase, EC 2.3.1.57
   Putrescine + Acetyl-CoA -> N-Acetylputrescine + CoA + H+  (cytosol)
   Genes: frf:LO80_03075

7. HPROa, EC 1.5.1.2
   trans-4-Hydroxy-L-proline + NAD <-> 3-Hydroxy-L-1-pyrroline-5-carboxylate + NADH + 2 H+  (cytosol)
   Genes: gvh:HMPREF9231_0861

8. L-hydroxyproline dehydrogenase (NADP), EC 1.5.1.2
   NADP + trans-4-Hydroxy-L-proline <-> NADPH + 2 H+ + 3-Hydroxy-L-1-pyrroline-5-carboxylate  (cytosol)
   Genes: gvh:HMPREF9231_0861

9. rxn05124, EC 1.4.3.-, 1.4.3.M3
   gamma-L-Glutamylputrescine + H2O + O2 -> gamma-glutamyl-gamma-butyraldehyde + H2O2 + NH3  (cytosol)
   Genes: bac:BamMC406_5161

10. L-Ornithine:2-oxo-acid aminotransferase, EC 2.6.1.13
   2-Oxoglutarate + Ornithine <-> L-Glutamate + L-Glutamate5-semialdehyde  (cytosol)

11. ATP-L-glutamate 5-phosphotransferase, EC 2.7.2.11
   ATP + L-Glutamate <-> ADP + L-Glutamyl 5-phosphate  (cytosol)
   Genes: gvg:HMPREF0421_20324

12. Glutamate-5-Semialdehyde Dehydrogenase, Glyoxysome, EC 1.2.1.41
   L-Glutamyl 5-phosphate + NADPH + H+ -> L-Glutamate5-semialdehyde + NADP + Phosphate  (cytosol)
   Genes: gvg:HMPREF0421_20864